Ubiquinone and other terpenoid-quinone biosynthesis in Xanthomonas campestris pv. campestris (strain ATCC 33913 / NCPPB 528 / LMG 568)
Subsystem of Path2Models BMID000000141960, a genome-scale metabolic model of Xanthomonas campestris pv. campestris (strain ATCC 33913 / NCPPB 528 / LMG 568). It holds 22 reactions and 18 genes.
The model assigns no subsystems; reactions are grouped by the KEGG pathway of their KEGG reaction, so a group may be only a fragment of its pathway. Arrows are two-way because the pipeline did not curate directions.

reaction | equation | compartment | EC | gene rule | PMID
S-adenosyl-L-methionine:3-(all-trans-octaprenyl)benzene-1,2-diol 2-O-methyltransferase | H(+) + 2-methoxy-6-(all-trans-octaprenyl)phenol + S-adenosyl-L-homocysteine <-> S-adenosyl-L-methionine + 3-(all-trans-octaprenyl)benzene-1,2-diol | intracellular | 2.1.1.222, 2.1.1.64 | XCC2269 or MetaCyc_GIXZ_2267_MONOMER | -
R04987 | 3-(all-trans-octaprenyl)benzene-1,2-diol + H2O + NADP(+) <-> H(+) + 2-octaprenylphenol + dioxygen + NADPH | intracellular | 1.14.13.- | XCC0224 or XCC1720 or MetaCyc_GIXZ_224_MONOMER | -
3-octaprenyl-4-hydroxybenzoate carboxy-lyase | H(+) + 4-hydroxy-3-octaprenylbenzoate <-> CO(2) + 2-octaprenylphenol | intracellular | 4.1.1.- | - | -
4-Hydroxyphenylpyruvate:oxygen oxidoreductase (hydroxylating,decarboxylating) | CO(2) + homogentisate <-> 3-(4-hydroxyphenyl)pyruvate + dioxygen | intracellular | 1.13.11.27 | XCC0436 or MetaCyc_GIXZ_436_MONOMER | -
L-tyrosine:2-oxoglutarate aminotransferase | 2-oxoglutarate + L-tyrosine zwitterion <-> 3-(4-hydroxyphenyl)pyruvate + L-glutamate | intracellular | 2.6.1.1, 2.6.1.5, 2.6.1.57, 2.6.1.9 | XCC1569 or XCC1810 or XCC3275 or XCC0097 | -
2-polyprenylphenol,NADPH:oxygen oxidoreductase (6-hydroxylating) | H2O + NADP(+) + 2-Polyprenyl-6-hydroxyphenol <-> H(+) + dioxygen + 2-Polyprenylphenol + NADPH | intracellular | - | XCC0224 or XCC1720 | -
R08775 | H2O + NADP(+) + 2-Polyprenyl-3-methyl-5-hydroxy-6-methoxy-1,4-benzoquinone <-> H(+) + dioxygen + NADPH + 2-Polyprenyl-3-methyl-6-methoxy-1,4-benzoquinone | intracellular | 1.14.13.- | XCC0475 or XCC0799 | -
R08774 | S-adenosyl-L-homocysteine + 2-Polyprenyl-3-methyl-6-methoxy-1,4-benzoquinone <-> S-adenosyl-L-methionine + 2-Polyprenyl-6-methoxy-1,4-benzoquinone | intracellular | 2.1.1.201 | XCC3488 | -
R08773 | H2O + 2-Polyprenyl-6-methoxy-1,4-benzoquinone <-> dioxygen + 2-Polyprenyl-6-methoxyphenol | intracellular | 1.14.13.- | XCC0798 | -
S-adenosyl-L-methionine:3-polyprenylcatechol 1-O-methyltransferase | H(+) + S-adenosyl-L-homocysteine + 2-Polyprenyl-6-methoxyphenol <-> S-adenosyl-L-methionine + 2-Polyprenyl-6-hydroxyphenol | intracellular | 2.1.1.222 | XCC2269 | -
R08781 | S-adenosyl-L-homocysteine + Ubiquinone <-> S-adenosyl-L-methionine + 2-Polyprenyl-3-methyl-5-hydroxy-6-methoxy-1,4-benzoquinone | intracellular | 2.1.1.114, 2.1.1.64 | XCC2269 | -
R05614 | H(+) + S-adenosyl-L-homocysteine + Ubiquinone-8 <-> S-adenosyl-L-methionine + 5-hydroxy-6-methoxy-3-methyl-2-octaprenyl-1,4-benzoquinone | intracellular | 2.1.1.64 | XCC2269 | -
2-Octaprenyl-3-methyl-6-methoxy-1,4-benzoquinone ,NADPH2:oxygen oxidoreductase | H2O + NADP(+) + 5-hydroxy-6-methoxy-3-methyl-2-octaprenyl-1,4-benzoquinone <-> H(+) + dioxygen + NADPH + 2-Octaprenyl-3-methyl-6-methoxy-1,4-benzoquinone | intracellular | 1.14.13.- | XCC0799 | -
methyltransferase | H(+) + S-adenosyl-L-homocysteine + 2-Octaprenyl-3-methyl-6-methoxy-1,4-benzoquinone <-> S-adenosyl-L-methionine + 6-methoxy-2-octaprenyl-1,4-benzoquinone | intracellular | 2.1.1.163, 2.1.1.201 | XCC3488 | -
R04989 | 2-methoxy-6-(all-trans-octaprenyl)phenol + dioxygen + NADPH <-> 6-methoxy-2-octaprenyl-1,4-benzoquinone + H2O + NADP(+) | intracellular | 1.14.13.- | XCC0798 | -
R04984 | H(+) + H2O + NADP(+) + 2-Hexaprenyl-3-methyl-5-hydroxy-6-methoxy-1,4-benzoquinone <-> H(+) + dioxygen + NADPH + 2-Hexaprenyl-3-methyl-6-methoxy-1,4-benzoquinone | intracellular | 1.14.13.- | XCC0475 | -
R06859 | H(+) + Phylloquinone + S-adenosyl-L-homocysteine <-> S-adenosyl-L-methionine + demethylphylloquinone | intracellular | 2.1.1.163 | XCC3488 | -
S-adenosyl-L-methione:demethylmenaquinone methyltransferase | H(+) + S-adenosyl-L-homocysteine + Menaquinone <-> S-adenosyl-L-methionine + 2-Demethylmenaquinone | intracellular | 2.1.1.163 | XCC3488 | -
NADH:menaquinone oxidoreductase | H(+) + NADH(2-) + Menaquinone <-> NAD(+) + Menaquinol | intracellular | 1.6.5.2 | XCC0060 | -
NADH:phylloquinone oxidoreductase | H(+) + NADH(2-) + Phylloquinone <-> phyllohydroquinone + NAD(+) | intracellular | 1.6.5.2 | XCC0060 | -
Polyisopentenylpyrolinate:4-hydroxybenzoate nonaprenyltransferase | H(+) + diphosphate(3-) + 4-Hydroxy-3-polyprenylbenzoate <-> 4-hydroxybenzoate + all-trans-Polyprenyl diphosphate | intracellular | 2.5.1.-, 2.5.1.39 | XCC0390 | -
all-trans-octaprenyl-diphosphate:4-hydroxybenzoate 3-octaprenyltransferase | 4-hydroxybenzoate + all-trans-Octaprenyl diphosphate <-> diphosphate(3-) + 4-hydroxy-3-octaprenylbenzoate | intracellular | 2.5.1.-, 2.5.1.39 | XCC0390 or MetaCyc_GIXZ_390_MONOMER | -

Genes: XCC2269, MetaCyc_GIXZ_2267_MONOMER, XCC0224, XCC1720, MetaCyc_GIXZ_224_MONOMER, XCC0436, MetaCyc_GIXZ_436_MONOMER, XCC0390, MetaCyc_GIXZ_390_MONOMER, XCC3488, XCC0475, XCC0799, XCC0798, XCC0060, XCC1569, XCC1810, XCC3275, XCC0097